Arginine and proline metabolism in Cupriavidus necator H16
Subsystem of Model Exported from COBRA Toolbox (SBRCNottingham/CnecatorGSM), a genome-scale metabolic model of Cupriavidus necator H16. It holds 6 reactions and 14 genes.
The model file names no subsystems; reactions are grouped by the subsystem or pathway that their identifiers have in BiGG, VMH, KEGG or MetaCyc, so a group may be only a fragment of its pathway.

reaction | equation | compartment | EC | gene rule | PMID
CARBPSYN_RXN: CARBPSYN-RXN | 2 ATP + H2O + L-glutamine + hydrogencarbonate -> carbamoyl phosphate + phosphate + L-glutamate + 2 ADP + 2 H+ | cytosol | - | (carB2 and carA) or (carA and carB1) | -
GLUTAMATE_N_ACETYLTRANSFERASE_RXN: GLUTAMATE-N-ACETYLTRANSFERASE-RXN | L-glutamate + N-acetyl-L-ornithine -> N-acetyl-L-glutamate + L-ornithine | cytosol | 2.3.1.35 | h16_A0269 or h16_A2759 or argJ | -
ACETYLGLUTKIN_RXN: ACETYLGLUTKIN-RXN | ATP + N-acetyl-L-glutamate <-> ADP + N-acetylglutamyl-phosphate | cytosol | 2.7.2.8 | argB | -
N_ACETYLGLUTPREDUCT_RXN: N-ACETYLGLUTPREDUCT-RXN | N-acetylglutamyl-phosphate + H+ + NADPH -> phosphate + N-acetyl-L-glutamate 5-semialdehyde + NADP+ | cytosol | 1.2.1.38 | argC2 or argC1 | -
ORNITHINE_CYCLODEAMINASE_RXN: ORNITHINE-CYCLODEAMINASE-RXN | L-ornithine -> L-proline + ammonium | cytosol | 4.3.1.12 | arcB or h16_A3673 or h16_A0689 or h16_B1881 | -
ARGSUCCINLYA_RXN: ARGSUCCINLYA-RXN | L-arginino-succinate <-> L-arginine + fumarate | cytosol | 4.3.2.1 | argH | -

Genes: h16_A0269, h16_A2759, argJ, carB2, carA, carB1, argC2, argC1, arcB, h16_A3673, h16_A0689, h16_B1881, argH, argB